One subsystem of SRR9206137.asm1 (Gibbons-Lab/2021_microbiome_course_data), a genome-scale metabolic model of an organism or community that the file does not name: 3 reactions and 3 genes.
The model file names no subsystems; reactions are grouped by the subsystem or pathway that their identifiers have in BiGG, VMH, KEGG or MetaCyc, so a group may be only a fragment of its pathway.

reaction | equation | compartment | EC | gene rule | PMID
Myo Inositol 1 phosphate synthase | D-Glucose 6-phosphate => 1D-myo-Inositol 1-phosphate | cytosol | 5.5.1.4 | k141_50_21 or k141_7_289 | -
1D-myo-inositol-3-phosphate lyase (isomerizing) | D-Glucose 6-phosphate <=> 1D-myo-Inositol 3-phosphate | cytosol | 5.5.1.4 | k141_50_21 | -
1D-myo-Inositol 3-phosphate phosphohydrolase | H2O + 1D-myo-Inositol 3-phosphate => Myo-Inositol + Phosphate | cytosol | 3.1.3.25 | k141_25_39 | -

Subsystem: Inositol phosphate metabolism